680.0 (lanl/friendlyNets): Vitamin B6 metabolism
Organism: Vibrio campbellii
12 reactions and 9 genes.
The model file names no subsystems; reactions are grouped by the subsystem or pathway that their identifiers have in BiGG, VMH, KEGG or MetaCyc, so a group may be only a fragment of its pathway.

- 1-deoxy-D-xylulose5-phosphate + 3-Amino-2-oxopropyl phosphate -> Pyridoxine phosphate + 2 H2O + Phosphate + H+ in the cytosol. pyridoxine 5'-phosphate synthase (EC 2.6.99.2), encoded by pdxJ.
- O2 + Pyridoxine phosphate -> Pyridoxal phosphate + H2O2 in the cytosol. Pyridoxine 5-phosphate:oxygen oxidoreductase (deaminating) (EC 1.4.3.5), encoded by WP_005449881.1.
- H2O + Pyridoxal phosphate -> Pyridoxal + Phosphate in the cytosol. pyridoxal-5'-phosphate phosphohydrolase (EC 3.1.3.74), encoded by WP_045372323.1.
- ATP + Pyridoxal -> ADP + Pyridoxal phosphate + H+ in the cytosol. ATP:pyridoxal 5'-phosphotransferase (EC 2.7.1.35), encoded by WP_077262703.1.
- D-Erythrose4-phosphate + H2O + NAD -> 4-Phosphoerythronate + NADH + 2 H+ in the cytosol. D-erythrose 4-phosphate:NAD+ oxidoreductase (EC 1.2.1.72), encoded by epd.
- NAD + 4-Phosphoerythronate <-> 2-Oxo-3-hydroxy-4-phosphobutanoate + NADH + H+ in the cytosol. 4-phospho-D-erythronate:NAD+ 2-oxidoreductase (EC 1.1.1.290), encoded by WP_077262511.1.
- 2-Oxoglutarate + 4-(Phosphonooxy)-threonine <-> L-Glutamate + 2-Oxo-3-hydroxy-4-phosphobutanoate in the cytosol. O-Phospho-4-hydroxy-L-threonine:2-oxoglutarate aminotransferase (EC 2.6.1.52), encoded by serC.
- 4-(Phosphonooxy)-threonine + NAD <-> 2-Amino-3-oxo-4-phosphonooxybutyrate + NADH + H+ in the cytosol. NAD-dependent threonine 4-phosphate dehydrogenase (EC 1.1.1.262), encoded by pdxA.
- H2O + 4-(Phosphonooxy)-threonine -> 4-Hydroxy-L-threonine + Phosphate in the cytosol. O-Phospho-4-hydroxy-L-threonine phospho-lyase (adding water) (EC 4.2.3.1), encoded by WP_005534177.1.
- Pyridoxol + ATP -> ADP + H+ + Pyridoxine phosphate in the cytosol. ATP:pyridoxine 5'-phosphotransferase (EC 2.7.1.-, 2.7.1.35), encoded by WP_077262703.1.
- PM + ATP -> ADP + H+ + Pyridoxamine phosphate in the cytosol. ATP:pyridoxal 5'-phosphotransferase (EC 2.7.1.35), encoded by WP_077262703.1.
- Pyridoxamine phosphate + H2O + O2 -> Pyridoxal phosphate + NH3 + H2O2 in the cytosol. Pyridoxamine-5'-phosphate:oxygen oxidoreductase (deaminating) (EC 1.4.3.5), encoded by WP_005449881.1.

Genes: pdxJ, epd, WP_005449881.1, pdxA, WP_045372323.1, WP_077262511.1, WP_077262703.1, WP_005534177.1, serC